Cofactor and Prosthetic Group Biosynthesis in an organism or community that the file does not name
Subsystem of YT_bin_22_pep (JianfengLiu1/Biohydrogen_GEMs_iMeta), a genome-scale metabolic model of an organism or community that the file does not name. It holds 52 reactions and 34 genes.
The model file names no subsystems; reactions are grouped by the subsystem or pathway that their identifiers have in BiGG, VMH, KEGG or MetaCyc, so a group may be only a fragment of its pathway.

1. D-alanine transaminase (ALATA_D2)
   D-Alanine + Pyridoxal 5'-phosphate → Pyridoxamine 5'-phosphate + Pyruvate  (cytosol)
   Genes: YT_bin_22_GM001454 or YT_bin_22_GM002307

2. 1-deoxy-D-xylulose 5-phosphate synthase (DXPS), EC 2.2.1.7
   Glyceraldehyde 3-phosphate + H+ + Pyruvate → CO2 + 1-deoxy-D-xylulose 5-phosphate  (cytosol)
   Genes: YT_bin_22_GM002948

3. 1-deoxy-D-xylulose reductoisomerase (DXPRIi), EC 1.1.1.267
   1-deoxy-D-xylulose 5-phosphate + H+ + Nicotinamide adenine dinucleotide phosphate - reduced → 2-C-methyl-D-erythritol 4-phosphate + Nicotinamide adenine dinucleotide phosphate  (cytosol)
   Genes: YT_bin_22_GM002949

4. 2-C-methyl-D-erythritol 4-phosphate cytidylyltransferase (MEPCT), EC 2.7.7.60
   2-C-methyl-D-erythritol 4-phosphate + CTP + H+ → 4-(cytidine 5'-diphospho)-2-C-methyl-D-erythritol + Diphosphate  (cytosol)
   Genes: YT_bin_22_GM000263

5. 4-(cytidine 5'-diphospho)-2-C-methyl-D-erythritol kinase (CDPMEK), EC 2.7.1.148
   4-(cytidine 5'-diphospho)-2-C-methyl-D-erythritol + ATP → 2-phospho-4-(cytidine 5'-diphospho)-2-C-methyl-D-erythritol + ADP + H+  (cytosol)

6. 2-C-methyl-D-erythritol 2,4-cyclodiphosphate synthase (MECDPS), EC 4.6.1.12
   2-phospho-4-(cytidine 5'-diphospho)-2-C-methyl-D-erythritol → 2-C-methyl-D-erythritol 2,4-cyclodiphosphate + CMP  (cytosol)

7. Alanine transaminase (ALATA_L2)
   L-Alanine + Pyridoxal 5'-phosphate → Pyridoxamine 5'-phosphate + Pyruvate  (cytosol)
   Genes: YT_bin_22_GM001454 or YT_bin_22_GM002307

8. S-adenosylmethione:2-demthylmenaquinole methyltransferase (menaquinone 8) (AMMQLT8), EC 2.1.1.163
   2-Demethylmenaquinol 8 + S-Adenosyl-L-methionine → S-Adenosyl-L-homocysteine + H+ + Menaquinol 8  (cytosol)
   Genes: YT_bin_22_GM003204

9. Chorismate pyruvate lyase (CHRPL), EC 4.1.3.40
   Chorismate → 4-Hydroxybenzoate + Pyruvate  (cytosol)

10. Hydroxybenzoate octaprenyltransferase (HBZOPT), EC 2.5.1.39
   4-Hydroxybenzoate + All-trans-Octaprenyl diphosphate → 3-Octaprenyl-4-hydroxybenzoate + Diphosphate  (cytosol)

11. Octaprenyl-hydroxybenzoate decarboxylase (OPHBDC), EC 4.1.1.98
   3-Octaprenyl-4-hydroxybenzoate + H+ → 2-Octaprenylphenol + CO2  (cytosol)
   Genes: YT_bin_22_GM002861

12. 2-Octaprenylphenol hydroxylase (OPHHX)
   2-Octaprenylphenol + 0.5 O2 → 2-Octaprenyl-6-hydroxyphenol  (cytosol)
   Genes: YT_bin_22_GM003952

13. 1-hydroxy-2-methyl-2-(E)-butenyl 4-diphosphate reductase (dmpp) (DMPPS), EC 1.17.1.2
   1-hydroxy-2-methyl-2-(E)-butenyl 4-diphosphate + H+ + Nicotinamide adenine dinucleotide - reduced → Dimethylallyl diphosphate + H2O + Nicotinamide adenine dinucleotide  (cytosol)
   Genes: YT_bin_22_GM000262 or YT_bin_22_GM004030

14. Dimethylallyltranstransferase (DMATT), EC 2.5.1.1
   Dimethylallyl diphosphate + Isopentenyl diphosphate → Geranyl diphosphate + Diphosphate  (cytosol)
   Genes: YT_bin_22_GM000466

15. Geranyltranstransferase (GRTT), EC 2.5.1.10
   Geranyl diphosphate + Isopentenyl diphosphate → Farnesyl diphosphate + Diphosphate  (cytosol)

16. Octaprenyl pyrophosphate synthase (OCTDPS), EC 2.5.1.90
   Farnesyl diphosphate + 5 Isopentenyl diphosphate → All-trans-Octaprenyl diphosphate + 5 Diphosphate  (cytosol)
   Genes: YT_bin_22_GM000352

17. 1,4-dihydroxy-2-naphthoate octaprenyltransferase (DHNAOT)
   1,4-Dihydroxy-2-naphthoate + All-trans-Octaprenyl diphosphate → 2-Demethylmenaquinone 8 + CO2 + H+ + Diphosphate  (cytosol)

18. Undecaprenyl diphosphate synthase (UDCPDPS), EC 2.5.1.31
   Farnesyl diphosphate + 8 Isopentenyl diphosphate + H+ → 8 Diphosphate + Undecaprenyl diphosphate  (cytosol)
   Genes: YT_bin_22_GM001951

19. Isopentenyl-diphosphate D-isomerase (IPDDI), EC 5.3.3.2
   Isopentenyl diphosphate ⇌ Dimethylallyl diphosphate  (cytosol)
   Genes: YT_bin_22_GM000467

20. GDP diphosphokinase (GDPDPK), EC 2.7.6.5
   ATP + GDP → AMP + H+ + Guanosine 3',5'-bis(diphosphate)  (cytosol)
   Genes: YT_bin_22_GM003324

21. Guanosine-3',5'-bis(diphosphate) 3'-diphosphatase (PPGPPDP), EC 3.1.7.2
   H2O + Guanosine 3',5'-bis(diphosphate) → GDP + Diphosphate  (cytosol)

22. Glutathione oxidoreductase (GTHOr), EC 1.8.1.7
   Oxidized glutathione + H+ + Nicotinamide adenine dinucleotide phosphate - reduced ⇌ 2 Reduced glutathione + Nicotinamide adenine dinucleotide phosphate  (cytosol)

23. Glutathione hydralase (periplasmic) (GTHRDHpp), EC 3.4.19.13
   Reduced glutathione + H2O → Cys Gly + L-Glutamate  (periplasm)

24. GTP cyclohydrolase I (GTPCI), EC 3.5.4.16
   GTP + H2O → 2-Amino-4-hydroxy-6-(erythro-1,2,3-trihydroxypropyl)dihydropteridine triphosphate + Formate + H+  (cytosol)
   Genes: YT_bin_22_GM003033

25. GTP diphosphokinase (GTPDPK), EC 2.7.6.5
   ATP + GTP → AMP + Guanosine 3'-diphosphate 5'-triphosphate + H+  (cytosol)
   Genes: YT_bin_22_GM003324

26. Guanosine-5'-triphosphate,3'-diphosphate diphosphatase (GTPDPDP), EC 3.6.1.11, 3.6.1.40
   Guanosine 3'-diphosphate 5'-triphosphate + H2O → H+ + Phosphate + Guanosine 3',5'-bis(diphosphate)  (cytosol)

27. 1-hydroxy-2-methyl-2-(E)-butenyl 4-diphosphate reductase (ipdp) (IPDPS), EC 1.17.1.2
   1-hydroxy-2-methyl-2-(E)-butenyl 4-diphosphate + H+ + Nicotinamide adenine dinucleotide - reduced → H2O + Isopentenyl diphosphate + Nicotinamide adenine dinucleotide  (cytosol)
   Genes: YT_bin_22_GM000262 or YT_bin_22_GM004030

28. L threonine kinase (LTHRK), EC 2.7.1.177
   ATP + L-Threonine → ADP + H+ + L-Threonine O-3-phosphate  (cytosol)
   Genes: YT_bin_22_GM001718 or YT_bin_22_GM003093

29. 3-methyl-2-oxobutanoate hydroxymethyltransferase (MOHMT), EC 2.1.2.11
   3-Methyl-2-oxobutanoate + H2O + 5,10-Methylenetetrahydrofolate → 2-Dehydropantoate + 5,6,7,8-Tetrahydrofolate  (cytosol)
   Genes: YT_bin_22_GM003210

30. 2-dehydropantoate 2-reductase (DPR), EC 1.1.1.169
   2-Dehydropantoate + H+ + Nicotinamide adenine dinucleotide phosphate - reduced → Nicotinamide adenine dinucleotide phosphate + (R)-Pantoate  (cytosol)

31. Pantothenate synthase (PANTS), EC 6.3.2.1
   Beta-Alanine + ATP + (R)-Pantoate → AMP + H+ + (R)-Pantothenate + Diphosphate  (cytosol)
   Genes: YT_bin_22_GM001491

32. Pantothenate kinase (PNTK), EC 2.7.1.33
   ATP + (R)-Pantothenate → D-4'-Phosphopantothenate + ADP + H+  (cytosol)
   Genes: YT_bin_22_GM000993

33. Dihydrofolate reductase (DHFR), EC 1.5.1.3
   7,8-Dihydrofolate + H+ + Nicotinamide adenine dinucleotide phosphate - reduced ⇌ Nicotinamide adenine dinucleotide phosphate + 5,6,7,8-Tetrahydrofolate  (cytosol)
   Genes: YT_bin_22_GM003809

34. NAD diphosphatase (NADDP), EC 3.6.1.22, 3.6.1.9
   H2O + Nicotinamide adenine dinucleotide → AMP + 2 H+ + NMN  (cytosol)
   Genes: YT_bin_22_GM001876 or YT_bin_22_GM003537

35. Nicotinamide-nucleotide amidase (NMNDA), EC 3.5.1.42
   H2O + NMN → Ammonium + Nicotinate D-ribonucleotide  (cytosol)
   Genes: YT_bin_22_GM001873

36. NAD kinase (NADK), EC 2.7.1.23
   ATP + Nicotinamide adenine dinucleotide → ADP + H+ + Nicotinamide adenine dinucleotide phosphate  (cytosol)
   Genes: YT_bin_22_GM001151

37. NAD synthase (nh3) (NADS1), EC 6.3.1.5, 6.3.5.1
   ATP + Deamino-NAD+ + Ammonium → AMP + H+ + Nicotinamide adenine dinucleotide + Diphosphate  (cytosol)
   Genes: YT_bin_22_GM001769

38. Naphthoate synthase (NPHS), EC 4.1.3.36
   O-Succinylbenzoyl-CoA → Coenzyme A + 1,4-Dihydroxy-2-naphthoate  (cytosol)

39. Phosphopantothenoylcysteine decarboxylase (PPCDC), EC 4.1.1.36
   N-((R)-4-Phosphopantothenoyl)-L-cysteine + H+ → CO2 + Pantetheine 4'-phosphate  (cytosol)

40. Pantetheine-phosphate adenylyltransferase (PTPATi), EC 2.7.7.3
   ATP + H+ + Pantetheine 4'-phosphate → Dephospho-CoA + Diphosphate  (cytosol)
   Genes: YT_bin_22_GM002900

41. Dephospho-CoA kinase (DPCOAK), EC 2.7.1.24
   ATP + Dephospho-CoA → ADP + Coenzyme A + H+  (cytosol)
   Genes: YT_bin_22_GM002266

42. Pyridoxal 5-phosphate phosphatase (PYDXPP), EC 3.1.3.74
   H2O + Pyridoxal 5'-phosphate → Phosphate + Pyridoxal  (cytosol)

43. Quinolinate synthase (QULNS), EC 2.5.1.72
   Dihydroxyacetone phosphate + Iminoaspartate → 2 H2O + Phosphate + Quinolinate  (cytosol)
   Genes: YT_bin_22_GM002153

44. Nicotinate-nucleotide diphosphorylase (carboxylating) (NNDPR), EC 2.4.2.19
   2 H+ + 5-Phospho-alpha-D-ribose 1-diphosphate + Quinolinate → CO2 + Nicotinate D-ribonucleotide + Diphosphate  (cytosol)

45. Riboflavin kinase (RBFK), EC 2.7.1.26
   ATP + Riboflavin C17H20N4O6 → ADP + FMN C17H19N4O9P + H+  (cytosol)
   Genes: YT_bin_22_GM001694

46. FMN adenylyltransferase (FMNAT), EC 2.7.7.2
   ATP + FMN C17H19N4O9P + H+ → Flavin adenine dinucleotide oxidized + Diphosphate  (cytosol)
   Genes: YT_bin_22_GM001694

47. Acidphosphatase (THMDP), EC 3.1.3.2
   2 H2O + Thiamine diphosphate → H+ + 2 Phosphate + Thiamin  (cytosol)

48. Dihydrofolate synthase (DHFS), EC 6.3.2.12, 6.3.2.17
   ATP + Dihydropteroate + L-Glutamate → ADP + 7,8-Dihydrofolate + H+ + Phosphate  (cytosol)
   Genes: YT_bin_22_GM000618

49. Glutamate-1-semialdehyde aminotransferase (G1SAT), EC 5.4.3.8
   L-Glutamate 1-semialdehyde ⇌ 5-Amino-4-oxopentanoate  (cytosol)
   Genes: YT_bin_22_GM000561

50. Glutamyl-tRNA reductase (GLUTRR), EC 1.2.1.70
   L-Glutamyl-tRNA(Glu) + H+ + Nicotinamide adenine dinucleotide phosphate - reduced → L-Glutamate 1-semialdehyde + Nicotinamide adenine dinucleotide phosphate + TRNA (Glu)  (cytosol)

51. GSEALD
   L-Glutamate 1-semialdehyde + H2O + Nicotinamide adenine dinucleotide phosphate → L-Glutamate + 2 H+ + Nicotinamide adenine dinucleotide phosphate - reduced  (cytosol)

52. Glutamyl-tRNA synthetase (GLUTRS), EC 6.1.1.17, 6.1.1.24
   ATP + L-Glutamate + TRNA (Glu) → AMP + L-Glutamyl-tRNA(Glu) + Diphosphate  (cytosol)
   Genes: YT_bin_22_GM001398

Genes: YT_bin_22_GM001454, YT_bin_22_GM002307, YT_bin_22_GM003204, YT_bin_22_GM003809, YT_bin_22_GM000618, YT_bin_22_GM000466, YT_bin_22_GM000262, YT_bin_22_GM004030, YT_bin_22_GM002266, YT_bin_22_GM002949, YT_bin_22_GM002948, YT_bin_22_GM001694, YT_bin_22_GM000561, YT_bin_22_GM003324, YT_bin_22_GM001398, YT_bin_22_GM003033, YT_bin_22_GM000467, YT_bin_22_GM001718, YT_bin_22_GM003093, YT_bin_22_GM000263, YT_bin_22_GM003210, YT_bin_22_GM001876, YT_bin_22_GM003537, YT_bin_22_GM001151, YT_bin_22_GM001769, YT_bin_22_GM001873, YT_bin_22_GM000352, YT_bin_22_GM002861, YT_bin_22_GM003952, YT_bin_22_GM001491, YT_bin_22_GM000993, YT_bin_22_GM002900, YT_bin_22_GM002153, YT_bin_22_GM001951